Transport, extracellular in an organism or community that the file does not name
Subsystem of SRR9220474.asm1 (Gibbons-Lab/2021_microbiome_course_data), a genome-scale metabolic model of an organism or community that the file does not name. It holds 45 reactions and 28 genes.
The model file names no subsystems; reactions are grouped by the subsystem or pathway that their identifiers have in BiGG, VMH, KEGG or MetaCyc, so a group may be only a fragment of its pathway.

- (R)-Propane-1,2-diol [cytosol] ⇌ (R)-Propane-1,2-diol [extracellular space]. Assumed Passive Diffusion into Extracellular Space, no gene assigned.
- L Arabinitol [extracellular space] ⇌ L Arabinitol [cytosol]. L arabinitol transport via passive diffusion, no gene assigned. MetaNetX MNXR95190.
- 4-Aminobutanoate [extracellular space] + H+ [extracellular space] → 4-Aminobutanoate [cytosol] + H+ [cytosol]. 4 aminobutyrate reversible transport in via proton symport, encoded by k141_29_58. Rhea 28915, 28916; MetaNetX MNXR94994.
- Acetaldehyde [extracellular space] ⇌ Acetaldehyde [cytosol]. Acetaldehyde reversible transport, spontaneous (no gene). MetaNetX MNXR95212.
- N-Acetyl-D-mannosamine [extracellular space] + Phosphoenolpyruvate [cytosol] → N-Acetyl-D-mannosamine 6-phosphate [cytosol] + Pyruvate [cytosol]. N-acetyl-D-mannosamine transport via PTS, encoded by k141_21_12. MetaNetX MNXR95275.
- N-Acetylneuraminate [extracellular space] + H+ [extracellular space] → N-Acetylneuraminate [cytosol] + H+ [cytosol]. N-acetylneuraminate proton symport, encoded by k141_13_8. Rhea 28987, 28988; MetaNetX MNXR95291.
- 2-Oxoglutarate [extracellular space] + H+ [extracellular space] → 2-Oxoglutarate [cytosol] + H+ [cytosol]. 2 oxoglutarate reversible transport via symport, encoded by k141_21_167 or k141_26_207. Rhea 29011, 29012; MetaNetX MNXR95661.
- L-Alanine [extracellular space] + H+ [extracellular space] → L-Alanine [cytosol] + H+ [cytosol]. L alanine reversible transport via proton symport, encoded by k141_9_6. Rhea 29443, 29444; MetaNetX MNXR95704.
- L-Alanine [extracellular space] + Sodium [extracellular space] → L-Alanine [cytosol] + Sodium [cytosol]. Alanine-Sodium symporter, encoded by k141_26_306 or k141_9_6. Rhea 29283, 29284; MetaNetX MNXR95692.
- L-Arginine [extracellular space] + H+ [extracellular space] → L-Arginine [cytosol] + H+ [cytosol]. L arganine reversible transport via proton symport, encoded by k141_26_306 or k141_29_58. MetaNetX MNXR95953.
- L-Arginine [extracellular space] ⇌ L-Arginine [cytosol]. ARGtiDF, encoded by k141_21_142 or k141_26_306. Rhea 32143, 32144; MetaNetX MNXR95951.
- Benzoate [extracellular space] ⇌ Benzoate [cytosol]. Benzoate transport (diffusion), spontaneous (no gene). Rhea 32811, 32812; MetaNetX MNXR96370.
- CO2 [extracellular space] ⇌ CO2 [cytosol]. CO2 transporter via diffusion, spontaneous (no gene). MetaNetX MNXR96810.
- ATP [cytosol] + Deoxyribose [extracellular space] + H2O [cytosol] → ADP [cytosol] + Deoxyribose [cytosol] + H+ [cytosol] + Phosphate [cytosol]. Deoxyribose transport via ABC system, encoded by k141_26_187 and k141_26_189 and k141_26_190. MetaNetX MNXR97782.
- Ethanolamine [extracellular space] ⇌ Ethanolamine [cytosol]. Ethanolamine transport via diffusion  extracellular, no gene assigned. Rhea 32747, 32748; MetaNetX MNXR97974.
- Fe2+ [extracellular space] → Fe2+ [cytosol]. Iron  II  transport, encoded by k141_26_158 or k141_27_202. Rhea 28486, 28487; MetaNetX MNXR99505.
- D-Fructose [extracellular space] + Phosphoenolpyruvate [cytosol] → D-Fructose 6-phosphate [cytosol] + Pyruvate [cytosol]. Fructose transport via PEP:Pyr PTS (f6p generating), encoded by k141_21_8. MetaNetX MNXR99662.
- Glycolaldehyde [extracellular space] ⇌ Glycolaldehyde [cytosol]. Glycoaldehydye reversible transport, no gene assigned. MetaNetX MNXR100061.
- D-Glyceraldehyde [extracellular space] ⇌ D-Glyceraldehyde [cytosol]. Glyceraldehyde facilitated diffusion, encoded by k141_29_6. MetaNetX MNXR100311.
- Glycolate [extracellular space] ⇌ Glycolate [cytosol]. Glycolate transport via diffusion, no gene assigned. Rhea 29447, 29448; MetaNetX MNXR100333.
- Glycerol [cytosol] ⇌ Glycerol [extracellular space]. Glycerol transport via channel, encoded by k141_29_6. Rhea 29675, 29676; MetaNetX MNXR100343.
- Glycine [extracellular space] + H+ [extracellular space] → Glycine [cytosol] + H+ [cytosol]. Glycine reversible transport via proton symport, encoded by k141_7_80 or k141_9_6. Rhea 28899, 28900; MetaNetX MNXR100368.
- Guanine [extracellular space] + H+ [extracellular space] → Guanine [cytosol] + H+ [cytosol]. Guanine reversible transport via proton symport, encoded by k141_21_128. MetaNetX MNXR100466.
- H2O [extracellular space] ⇌ H2O [cytosol]. H2O transport via diffusion, encoded by k141_29_6 (can also be spontaneous). Rhea 29667, 29668; MetaNetX MNXR98641.
- H+ [extracellular space] + Hypoxanthine [extracellular space] → H+ [cytosol] + Hypoxanthine [cytosol]. Hypoxanthine reversible transport via proton symport, encoded by k141_21_128. MetaNetX MNXR100748.
- H+ [extracellular space] + Potassium [extracellular space] → H+ [cytosol] + Potassium [cytosol]. Potassium reversible transport  via proton symport, encoded by k141_27_68 or k141_27_69. Rhea 28490, 28491; MetaNetX MNXR100951.
- H+ [extracellular space] + L-Lysine [extracellular space] → H+ [cytosol] + L-Lysine [cytosol]. L lysine reversible transport via proton symport, encoded by k141_29_58. Rhea 28911, 28912; MetaNetX MNXR101266.
- L-Lysine [extracellular space] ⇌ L-Lysine [cytosol]. LYStiDF, encoded by k141_21_142 or k141_26_306 or k141_29_58. MetaNetX MNXR101269.
- ATP [cytosol] + H2O [cytosol] + Maltotetraose [extracellular space] → ADP [cytosol] + H+ [cytosol] + Maltotetraose [cytosol] + Phosphate [cytosol]. Maltotetraose transport via ABC system (EC 3.6.3), encoded by k141_20_17 and k141_20_18. MetaNetX MNXR101360.
- H+ [extracellular space] + Maltose [extracellular space] → H+ [cytosol] + Maltose [cytosol]. Maltose transport in via proton symport, encoded by k141_13_8. MetaNetX MNXR101365.
- H+ [extracellular space] + D-Mannose [extracellular space] → H+ [cytosol] + D-Mannose [cytosol]. D mannose transport in via proton symport, encoded by k141_13_8. MetaNetX MNXR101403.
- H+ [extracellular space] + Sodium [cytosol] → H+ [cytosol] + Sodium [extracellular space]. Sodium proton antiporter  HNA is 11, encoded by k141_26_181 or k141_7_82 or k141_8_12. Rhea 29419, 29420; MetaNetX MNXR101803.
- Nicotinamide [extracellular space] ⇌ Nicotinamide [cytosol]. Nicotinamide acid uptake, no gene assigned. MetaNetX MNXR101918.
- Ammonium [extracellular space] ⇌ Ammonium [cytosol]. Ammonia reversible transport, encoded by k141_9_35. Rhea 28747, 28748; MetaNetX MNXR101950.
- Octadecenoate (n-C18:1) [extracellular space] ⇌ Octadecenoate (n-C18:1) [cytosol]. Octadecenoate  n C181  transport in via uniport, no gene assigned. Rhea 33655, 33656; MetaNetX MNXR99110.
- Ornithine [extracellular space] ⇌ Ornithine [cytosol]. Ornithine transport via diffusion, encoded by k141_21_142 or k141_26_306. MetaNetX MNXR102223.
- H+ [extracellular space] + Ornithine [extracellular space] → H+ [cytosol] + Ornithine [cytosol]. Orntithine reversible transport in via proton symport, encoded by k141_29_58. MetaNetX MNXR102224.
- Protoheme [extracellular space] ⇌ Protoheme [cytosol]. Heme transport, no gene assigned. MetaNetX MNXR102625.
- H+ [extracellular space] + L-Proline [extracellular space] → H+ [cytosol] + L-Proline [cytosol]. L proline reversible transport via proton symport, encoded by k141_26_207 or k141_7_25 or k141_7_80. Rhea 28963, 28964; MetaNetX MNXR103211.
- Sodium [extracellular space] + L-Proline [extracellular space] → Sodium [cytosol] + L-Proline [cytosol]. Na+/Proline-L symporter, encoded by k141_7_25. Rhea 28967, 28968; MetaNetX MNXR103197.
- H+ [extracellular space] + Pyruvate [extracellular space] → H+ [cytosol] + Pyruvate [cytosol]. Pyruvate transport in via proton symport, encoded by k141_25_45. MetaNetX MNXR103385.
- H+ [extracellular space] + Spermidine [cytosol] → H+ [cytosol] + Spermidine [extracellular space]. Spermidine transport in via proton antiport, no gene assigned. Rhea 28735, 28736; MetaNetX MNXR104497.
- H+ [extracellular space] + Sucrose [extracellular space] → H+ [cytosol] + Sucrose [cytosol]. Sucrose transport in via proton symport, encoded by k141_13_8. MetaNetX MNXR104640.
- Uracil [extracellular space] ⇌ Uracil [cytosol]. Uracil transport via facilated diffusion, encoded by k141_26_148. Rhea 27318, 27319; MetaNetX MNXR105147.
- Urea [extracellular space] ⇌ Urea [cytosol]. Urea transport via facilitate diffusion, encoded by k141_29_6. Rhea 32799, 32800; MetaNetX MNXR105156.

Genes: k141_29_58, k141_21_12, k141_13_8, k141_21_167, k141_26_207, k141_9_6, k141_26_306, k141_21_142, k141_26_187, k141_26_189, k141_26_190, k141_26_158, k141_27_202, k141_21_8, k141_29_6, k141_7_80, k141_21_128, k141_27_68, k141_27_69, k141_20_17, k141_20_18, k141_26_181, k141_7_82, k141_8_12, k141_9_35, k141_7_25, k141_25_45, k141_26_148